# Biosynthesis of cofactors - Halobacillus mangrovi (part 2 of 2)
KEGG pathway hmn01240
Organism: Halobacillus mangrovi (Prokaryotes > Bacteria > Bacilli > Halobacillus)
Genes are placed on KEGG's reference pathway by orthology. The organism may not use every step.

Heme biosynthesis, plants and bacteria, glutamate => heme (module M00121, partly present):
Step 9: Protoporphyrinogen IX => Protoporphyrin. Protoporphyrinogen IX + 3 Oxygen <=> Protoporphyrin + 3 Hydrogen peroxide (R03222, EC 1.3.3.4). Catalysed by protoporphyrinogen/coproporphyrinogen III oxidase: HM131_15050. Alternatively: Protoporphyrinogen IX + 3 Quinone <=> Protoporphyrin + 3 Hydroquinone (R09489, EC 1.3.5.3). Catalysed by menaquinone-dependent protoporphyrinogen oxidase: HM131_02340.
Step 10: Protoporphyrin => Heme. Protoporphyrin + Fe2+ <=> Heme + 2 H+ (R00310, EC 4.98.1.1). Catalysed by protoporphyrin/coproporphyrin ferrochelatase: HM131_15055.

Cobalamin biosynthesis, cobyrinate a,c-diamide => cobalamin (module M00122, partly present):
Step 1: Cob(II)yrinate a,c diamide => Adenosyl cobyrinate a,c diamide. 2 ATP + 2 Cob(II)yrinate a,c diamide + [Reduced NADPH---hemoprotein reductase] <=> 2 Triphosphate + 2 Adenosyl cobyrinate a,c diamide + [Oxidized NADPH---hemoprotein reductase] (R12184, EC 2.5.1.17). Catalysed by cob(I)alamin adenosyltransferase: HM131_16025, HM131_17680.
Step 2: Adenosyl cobyrinate a,c diamide => Adenosyl cobyrinate hexaamide. Adenosyl cobyrinate a,c diamide + 4 L-Glutamine + 4 ATP + 4 H2O <=> Adenosyl cobyrinate hexaamide + 4 L-Glutamate + 4 Orthophosphate + 4 ADP (R05225, EC 6.3.5.10). Catalysed by adenosylcobyric acid synthase: HM131_17700.
Step 3: Adenosyl cobyrinate hexaamide => Adenosyl cobinamide. ATP + Adenosyl cobyrinate hexaamide + (R)-1-Aminopropan-2-ol <=> ADP + Orthophosphate + Adenosyl cobinamide (R07302, EC 6.3.1.10). Catalysed by adenosylcobinamide-phosphate synthase: HM131_17715.
Step 4: Adenosyl cobinamide => Adenosyl cobinamide phosphate. Adenosyl cobinamide + ATP <=> Adenosyl cobinamide phosphate + ADP (R05221, EC 2.7.1.156). Catalysed by adenosylcobinamide kinase / adenosylcobinamide-phosphate guanylyltransferase: HM131_17685, HM131_17705. Alternatively: Adenosyl cobinamide + GTP <=> Adenosyl cobinamide phosphate + GDP (R06558, EC 2.7.1.156). Catalysed by adenosylcobinamide kinase / adenosylcobinamide-phosphate guanylyltransferase: HM131_17685, HM131_17705.
* Alternative to steps 3-4: Adenosyl cobyrinate hexaamide => Adenosyl cobinamide phosphate. Adenosyl cobyrinate hexaamide + D-1-Aminopropan-2-ol O-phosphate + ATP <=> Adenosyl cobinamide phosphate + ADP + Orthophosphate (R06529, EC 6.3.1.10). Catalysed by adenosylcobinamide-phosphate synthase: HM131_17715.
Step 5: Adenosyl cobinamide phosphate => Adenosine-GDP-cobinamide. Adenosyl cobinamide phosphate + GTP <=> Adenosine-GDP-cobinamide + Diphosphate (R05222, EC 2.7.7.62). Catalysed by adenosylcobinamide kinase / adenosylcobinamide-phosphate guanylyltransferase: HM131_17685, HM131_17705.
Step 6: New starting compound: Dimethylbenzimidazole => N1-(5-Phospho-alpha-D-ribosyl)-5,6-dimethylbenzimidazole. Reaction R04148. No gene is listed for this step.
Step 7: N1-(5-Phospho-alpha-D-ribosyl)-5,6-dimethylbenzimidazole => alpha-Ribazole. N1-(5-Phospho-alpha-D-ribosyl)-5,6-dimethylbenzimidazole + H2O <=> alpha-Ribazole + Orthophosphate (R04594, EC 3.1.3.73). Catalysed by alpha-ribazole phosphatase: HM131_17690.
Step 8: Adenosine-GDP-cobinamide + alpha-Ribazole => Cobamide coenzyme. Cobamide coenzyme + GMP <=> Adenosine-GDP-cobinamide + alpha-Ribazole (R05223, EC 2.7.8.26). Catalysed by adenosylcobinamide-GDP ribazoletransferase: HM131_17695.

Pimeloyl-ACP biosynthesis, BioC-BioH pathway, malonyl-ACP => pimeloyl-ACP (module M00572, partly present):
Step 1: Malonyl-[acyl-carrier protein] => Malonyl-[acp] methyl ester. Reaction R09543. No gene is listed for this step.
Step 2: Malonyl-[acp] methyl ester => 3-Ketoglutaryl-[acp] methyl ester. Malonyl-[acp] methyl ester + Malonyl-[acyl-carrier protein] <=> 3-Ketoglutaryl-[acp] methyl ester + CO2 + Acyl-carrier protein (R10115, EC 2.3.1.179). Catalysed by 3-oxoacyl-[acyl-carrier-protein] synthase II: HM131_14765.
Step 3: 3-Ketoglutaryl-[acp] methyl ester => 3-Hydroxyglutaryl-[acp] methyl ester. 3-Ketoglutaryl-[acp] methyl ester + NADPH + H+ <=> 3-Hydroxyglutaryl-[acp] methyl ester + NADP+ (R10116, EC 1.1.1.100). Catalysed by 3-oxoacyl-[acyl-carrier protein] reductase: HM131_05955, HM131_06285, HM131_08080, HM131_08520, HM131_11585, HM131_11945, HM131_14190, HM131_19880.
Step 4: 3-Hydroxyglutaryl-[acp] methyl ester => Enoylglutaryl-[acp] methyl ester. 3-Hydroxyglutaryl-[acp] methyl ester <=> Enoylglutaryl-[acp] methyl ester + H2O (R10117, EC 4.2.1.59). Catalysed by 3-hydroxyacyl-[acyl-carrier-protein] dehydratase: HM131_04255.
Step 5: Enoylglutaryl-[acp] methyl ester => Glutaryl-[acp] methyl ester. Enoylglutaryl-[acp] methyl ester + NADPH + H+ <=> Glutaryl-[acp] methyl ester + NADP+ (R10118, EC 1.3.1.10). Catalysed by enoyl-[acyl-carrier protein] reductase I: HM131_14615, HM131_17145.
Step 6: Glutaryl-[acp] methyl ester => 3-Ketopimeloyl-[acp] methyl ester. Glutaryl-[acp] methyl ester + Malonyl-[acyl-carrier protein] <=> 3-Ketopimeloyl-[acp] methyl ester + CO2 + Acyl-carrier protein (R10119, EC 2.3.1.179). Catalysed by 3-oxoacyl-[acyl-carrier-protein] synthase II: HM131_14765.
Step 7: 3-Ketopimeloyl-[acp] methyl ester => 3-Hydroxypimeloyl-[acp] methyl ester. 3-Ketopimeloyl-[acp] methyl ester + NADPH + H+ <=> 3-Hydroxypimeloyl-[acp] methyl ester + NADP+ (R10120, EC 1.1.1.100). Catalysed by 3-oxoacyl-[acyl-carrier protein] reductase: HM131_05955, HM131_06285, HM131_08080, HM131_08520, HM131_11585, HM131_11945, HM131_14190, HM131_19880.
Step 8: 3-Hydroxypimeloyl-[acp] methyl ester => Enoylpimeloyl-[acp] methyl ester. 3-Hydroxypimeloyl-[acp] methyl ester <=> Enoylpimeloyl-[acp] methyl ester + H2O (R10121, EC 4.2.1.59). Catalysed by 3-hydroxyacyl-[acyl-carrier-protein] dehydratase: HM131_04255.
Step 9: Enoylpimeloyl-[acp] methyl ester => Pimeloyl-[acyl-carrier protein] methyl ester. Enoylpimeloyl-[acp] methyl ester + NADPH + H+ <=> Pimeloyl-[acyl-carrier protein] methyl ester + NADP+ (R10122, EC 1.3.1.10). Catalysed by enoyl-[acyl-carrier protein] reductase I: HM131_14615, HM131_17145.
Step 10: Pimeloyl-[acyl-carrier protein] methyl ester => Pimeloyl-[acyl-carrier protein]. Reaction R09725. No gene is listed for this step.

Thiamine biosynthesis, prokaryotes, AIR (+ DXP/glycine) => TMP/TPP (module M00895, partly present):
Step 1: Sulfur-carrier protein => Adenylyl-[sulfur-carrier protein]. Reaction R07459. No gene is listed for this step.
Step 2: Adenylyl-[sulfur-carrier protein] => Thiocarboxy-[sulfur-carrier protein]. [Enzyme]-S-sulfanylcysteine + Adenylyl-[sulfur-carrier protein] + Reduced acceptor <=> AMP + Thiocarboxy-[sulfur-carrier protein] + [Enzyme]-cysteine + Acceptor (R07461, EC 2.8.1.4). Catalysed by tRNA uracil 4-sulfurtransferase: HM131_08035.
Step 3: New starting compound: Glycine => Iminoglycine. Glycine + Oxygen <=> Iminoglycine + Hydrogen peroxide (R07463, EC 1.4.3.19). Catalysed by glycine oxidase: HM131_18585.
Step 4: 1-Deoxy-D-xylulose 5-phosphate + Iminoglycine + Thiocarboxy-[sulfur-carrier protein] => 2-[(2R,5Z)-2-Carboxy-4-methylthiazol-5(2H)-ylidene]ethyl phosphate. 1-Deoxy-D-xylulose 5-phosphate + Iminoglycine + Thiocarboxy-[sulfur-carrier protein] <=> 2-[(2R,5Z)-2-Carboxy-4-methylthiazol-5(2H)-ylidene]ethyl phosphate + Sulfur-carrier protein + 2 H2O (R10247, EC 2.8.1.10). Catalysed by thiazole synthase: HM131_18575.
Step 5: 2-[(2R,5Z)-2-Carboxy-4-methylthiazol-5(2H)-ylidene]ethyl phosphate <=> 2-(2-Carboxy-4-methylthiazol-5-yl)ethyl phosphate (R09977, EC 5.3.99.10). Catalysed by thiazole tautomerase (transcriptional regulator TenI): HM131_18590.
Step 6: New starting compound: Aminoimidazole ribotide => 4-Amino-2-methyl-5-(phosphooxymethyl)pyrimidine. Reaction R03472. No gene is listed for this step.
Step 7: 4-Amino-2-methyl-5-(phosphooxymethyl)pyrimidine => 4-Amino-5-hydroxymethyl-2-methylpyrimidine diphosphate. ATP + 4-Amino-2-methyl-5-(phosphooxymethyl)pyrimidine <=> ADP + 4-Amino-5-hydroxymethyl-2-methylpyrimidine diphosphate (R04509, EC 2.7.4.7). Catalysed by hydroxymethylpyrimidine/phosphomethylpyrimidine kinase: HM131_02815.
Step 8: 4-Amino-5-hydroxymethyl-2-methylpyrimidine diphosphate + 2-(2-Carboxy-4-methylthiazol-5-yl)ethyl phosphate => Thiamin monophosphate. 4-Amino-5-hydroxymethyl-2-methylpyrimidine diphosphate + 2-(2-Carboxy-4-methylthiazol-5-yl)ethyl phosphate <=> Thiamin monophosphate + Diphosphate + CO2 (R10712, EC 2.5.1.3). Catalysed by thiamine-phosphate pyrophosphorylase: HM131_02825.
Step 9: Thiamin monophosphate => Thiamin diphosphate. ATP + Thiamin monophosphate <=> ADP + Thiamin diphosphate (R00617, EC 2.7.4.16). Catalysed by thiamine-monophosphate kinase: HM131_19165.

NAD biosynthesis, tryptophan => quinolinate => NAD (module M00912, partly present):
Step 1: L-Tryptophan => L-Formylkynurenine. L-Tryptophan + Oxygen <=> L-Formylkynurenine (R00678, EC 1.13.11.11). Catalysed by tryptophan 2,3-dioxygenase: HM131_03410.
Step 2: L-Formylkynurenine => L-Kynurenine. L-Formylkynurenine + H2O <=> Formate + L-Kynurenine (R01959, EC 3.5.1.9). Catalysed by arylformamidase: HM131_03580, HM131_04785.
Step 3: L-Kynurenine => 3-Hydroxy-L-kynurenine. Reaction R01960. No gene is listed for this step.
Step 4: 3-Hydroxy-L-kynurenine => 3-Hydroxyanthranilate. 3-Hydroxy-L-kynurenine + H2O <=> 3-Hydroxyanthranilate + L-Alanine (R02668, EC 3.7.1.3). Catalysed by kynureninase: HM131_03585.
Step 5: 3-Hydroxyanthranilate => 2-Amino-3-carboxymuconate semialdehyde. Reaction R02665. No gene is listed for this step.
Step 6: 2-Amino-3-carboxymuconate semialdehyde => Quinolinate. Quinolinate + H2O <=> 2-Amino-3-carboxymuconate semialdehyde (R04293). Non-enzymatic.
Step 7: Quinolinate => Nicotinate D-ribonucleotide. Reaction R03348 (HM131_20015), as in step 3 of module M00115.
Step 8: Nicotinate D-ribonucleotide => Deamino-NAD+. Reaction R03005 (nadD), as in step 4 of module M00115.
Step 9: Deamino-NAD+ => NAD+. Reaction R00189 (HM131_08845, HM131_16515), as in step 5 of module M00115.

Further reactions:
* 2-Methoxy-6-all-trans-polyprenyl-1,4-benzoquinol => 5-Methoxy-2-methyl-3-(all-trans-polyprenyl)benzene-1,4-diol. S-Adenosyl-L-methionine + 2-Methoxy-6-all-trans-polyprenyl-1,4-benzoquinol <=> S-Adenosyl-L-homocysteine + 5-Methoxy-2-methyl-3-(all-trans-polyprenyl)benzene-1,4-diol (R09737, EC 2.1.1.201). Catalysed by demethylmenaquinone methyltransferase / 2-methoxy-6-polyprenyl-1,4-benzoquinol methylase: HM131_10535.
* D-Fructose 6-phosphate => D-Mannose 6-phosphate. D-Mannose 6-phosphate <=> D-Fructose 6-phosphate (R00772, EC 5.3.1.8). Catalysed by mannose-6-phosphate isomerase: HM131_04705.
* D-Glucose 1-phosphate => UDP-glucose. UTP + D-Glucose 1-phosphate <=> Diphosphate + UDP-glucose (R00289, EC 2.7.7.9). Catalysed by UTP--glucose-1-phosphate uridylyltransferase: HM131_05100, HM131_06640.
* UDP-glucose => UDP-glucuronate. UDP-glucose + H2O + 2 NAD+ <=> UDP-glucuronate + 2 NADH + 2 H+ (R00286, EC 1.1.1.22). Catalysed by UDPglucose 6-dehydrogenase: HM131_05160, HM131_14315.
* Thiamin monophosphate => Thiamine. Thiamin monophosphate + H2O <=> Thiamine + Orthophosphate (R02135, EC 3.1.3.1). Catalysed by alkaline phosphatase: HM131_02080, HM131_14310, HM131_17375.
* Thiamine => Thiamin diphosphate. ATP + Thiamine <=> AMP + Thiamin diphosphate (R00619, EC 2.7.6.2). Catalysed by thiamine pyrophosphokinase: HM131_12025.
* L-Glutamine => Carbamoyl phosphate. 2 ATP + L-Glutamine + HCO3- + H2O <=> 2 ADP + Orthophosphate + L-Glutamate + Carbamoyl phosphate (R00575, EC 6.3.5.5). Catalysed by carbamoyl-phosphate synthase large subunit: HM131_03020, HM131_12140; carbamoyl-phosphate synthase small subunit: HM131_03015, HM131_12145.
* Carbamoyl phosphate => N-Carbamoyl-L-aspartate. Carbamoyl phosphate + L-Aspartate <=> Orthophosphate + N-Carbamoyl-L-aspartate (R01397, EC 2.1.3.2). Catalysed by aspartate carbamoyltransferase catalytic subunit: HM131_12155.
* N-Carbamoyl-L-aspartate => (S)-Dihydroorotate. (S)-Dihydroorotate + H2O <=> N-Carbamoyl-L-aspartate (R01993, EC 3.5.2.3). Catalysed by dihydroorotase: HM131_12150.
* (S)-Dihydroorotate => Orotate. (S)-Dihydroorotate + NAD+ <=> Orotate + H+ + NADH (R01869, EC 1.3.1.14). Catalysed by dihydroorotate dehydrogenase electron transfer subunit: HM131_12135.
* Orotate + 5-Phospho-alpha-D-ribose 1-diphosphate => Orotidine 5'-phosphate. Orotidine 5'-phosphate + Diphosphate <=> Orotate + 5-Phospho-alpha-D-ribose 1-diphosphate (R01870, EC 2.4.2.10). Catalysed by orotate phosphoribosyltransferase: HM131_12120.
* Orotidine 5'-phosphate => UMP. Orotidine 5'-phosphate <=> UMP + CO2 (R00965, EC 4.1.1.23). Catalysed by orotidine-5'-phosphate decarboxylase: HM131_12125.
* Dethiobiotin => Biotin. Dethiobiotin + Sulfur donor + 2 S-Adenosyl-L-methionine + 2 e- + 2 H+ <=> Biotin + 2 L-Methionine + 2 5'-Deoxyadenosine (R01078, EC 2.8.1.6). Catalysed by biotin synthase: HM131_14010.
* (2R)-O-Phospho-3-sulfolactate => (2R)-3-Sulfolactate. (2R)-O-Phospho-3-sulfolactate + H2O <=> (2R)-3-Sulfolactate + Orthophosphate (R05789, EC 3.1.3.71). Catalysed by 2-phosphosulfolactate phosphatase: HM131_16935.
* 3-Aminopropanal => beta-Alanine. 3-Aminopropanal + NAD+ + H2O <=> beta-Alanine + NADH + H+ (R00904, EC 1.2.1.3). Catalysed by aldehyde dehydrogenase (NAD+): HM131_09930, HM131_12570.
* [Lipoyl-carrier protein E2]-N6-octanoyl-L-lysine => Enzyme N6-(dihydrolipoyl)lysine. [Lipoyl-carrier protein E2]-N6-octanoyl-L-lysine + [Fe-S] cluster scaffold protein carrying a [4Fe-4S]2+ cluster + 2 S-Adenosyl-L-methionine + 2 Reduced [2Fe-2S] ferredoxin + 8 H+ <=> Enzyme N6-(dihydrolipoyl)lysine + [Fe-S] cluster scaffold protein + 2 Hydrogen sulfide + 4 Fe2+ + 2 L-Methionine + 2 5'-Deoxyadenosine + 2 Oxidized [2Fe-2S] ferredoxin (R12423, EC 2.8.1.8). Catalysed by lipoyl synthase: HM131_15750.
* D-Ribose 5-phosphate + D-Glyceraldehyde 3-phosphate + L-Glutamine => Pyridoxal phosphate. D-Ribose 5-phosphate + D-Glyceraldehyde 3-phosphate + L-Glutamine <=> Pyridoxal phosphate + L-Glutamate + 3 H2O + Orthophosphate (R10089, EC 4.3.3.6). Catalysed by pyridoxal 5'-phosphate synthase pdxS subunit: HM131_01130; pyridoxal 5'-phosphate synthase pdxT subunit: HM131_01125.
* Chorismate => 4-Amino-4-deoxychorismate. Chorismate + L-Glutamine <=> 4-Amino-4-deoxychorismate + L-Glutamate (R01716, EC 2.6.1.85). Catalysed by para-aminobenzoate synthetase component II: HM131_03120; para-aminobenzoate synthetase / 4-amino-4-deoxychorismate lyase: HM131_03125.
* 4-Amino-4-deoxychorismate => 4-Aminobenzoate. 4-Amino-4-deoxychorismate <=> 4-Aminobenzoate + Pyruvate (R05553, EC 4.1.3.38). Catalysed by para-aminobenzoate synthetase / 4-amino-4-deoxychorismate lyase: HM131_03125.
* Phylloquinone => Phylloquinol. Phylloquinone + NADH + H+ <=> Phylloquinol + NAD+ (R03816, EC 1.6.5.2). Catalysed by NAD(P)H dehydrogenase (quinone): HM131_15315.
* Heme => Heme O. Heme + H2O + trans,trans-Farnesyl diphosphate <=> Heme O + Diphosphate (R07411, EC 2.5.1.141). Catalysed by heme o synthase: HM131_12465.
* GTP => 7,8-Dihydroneopterin 3'-triphosphate. GTP + H2O <=> 7,8-Dihydroneopterin 3'-triphosphate + Formate (R00424, EC 3.5.4.16). Catalysed by GTP cyclohydrolase IB: HM131_11230.
* 7,8-Dihydroneopterin 3'-triphosphate => 6-Pyruvoyltetrahydropterin. 7,8-Dihydroneopterin 3'-triphosphate <=> 6-Pyruvoyltetrahydropterin + Triphosphate (R04286, EC 4.2.3.12). Catalysed by 6-pyruvoyltetrahydropterin/6-carboxytetrahydropterin synthase: HM131_16285.
* 4-Methyl-5-(2-phosphooxyethyl)thiazole + 4-Amino-5-hydroxymethyl-2-methylpyrimidine diphosphate => Thiamin monophosphate. 4-Amino-5-hydroxymethyl-2-methylpyrimidine diphosphate + 4-Methyl-5-(2-phosphooxyethyl)thiazole <=> Diphosphate + Thiamin monophosphate (R03223, EC 2.5.1.3). Catalysed by thiamine-phosphate pyrophosphorylase: HM131_02825.
* Menaquinone => Menaquinol. Menaquinone + H+ + NADH <=> Menaquinol + NAD+ (R02964, EC 1.6.5.2). Catalysed by NAD(P)H dehydrogenase (quinone): HM131_15315.
* NAD+ => NADP+. ATP + NAD+ <=> ADP + NADP+ (R00104, EC 2.7.1.23). Catalysed by NAD+ kinase: HM131_08045, HM131_14650.
* Dihydrofolate <=> Folate. Dihydrofolate + NAD+ <=> Folate + NADH + H+ (R02235, EC 1.5.1.3). Catalysed by dihydrofolate reductase: HM131_10855.
* Folate => Tetrahydrofolate. Tetrahydrofolate + 2 NAD+ <=> Folate + 2 NADH + 2 H+ (R00937, EC 1.5.1.3). Catalysed by dihydrofolate reductase: HM131_10855.
* Tetrahydrofolate <=> THF-L-glutamate. ATP + Tetrahydrofolate + L-Glutamate <=> ADP + Orthophosphate + THF-L-glutamate (R00942, EC 6.3.2.17). Catalysed by dihydrofolate synthase / folylpolyglutamate synthase: HM131_08730.
* Folate => Tetrahydrofolate. Tetrahydrofolate + 2 NADP+ <=> Folate + 2 NADPH + 2 H+ (R00940, EC 1.5.1.3). Catalysed by dihydrofolate reductase: HM131_10855.
* Dihydrofolate <=> Folate. Dihydrofolate + NADP+ <=> Folate + NADPH + H+ (R02236, EC 1.5.1.3). Catalysed by dihydrofolate reductase: HM131_10855.
* UDP-glucuronate <=> UDP-D-galacturonate (R01385, EC 5.1.3.6). Catalysed by UDP-glucuronate 4-epimerase: HM131_05165, HM131_14350.
* Thiamine => 5-(2-Hydroxyethyl)-4-methylthiazole + 4-Amino-5-hydroxymethyl-2-methylpyrimidine. Thiamine + H2O <=> 4-Amino-5-hydroxymethyl-2-methylpyrimidine + 5-(2-Hydroxyethyl)-4-methylthiazole + H+ (R02133, EC 3.5.99.2). Catalysed by thiaminase (transcriptional activator TenA): HM131_02810, HM131_18560.
* 4-Amino-5-hydroxymethyl-2-methylpyrimidine => 4-Amino-2-methyl-5-(phosphooxymethyl)pyrimidine. ATP + 4-Amino-5-hydroxymethyl-2-methylpyrimidine <=> ADP + 4-Amino-2-methyl-5-(phosphooxymethyl)pyrimidine (R03471, EC 2.7.1.49). Catalysed by hydroxymethylpyrimidine/phosphomethylpyrimidine kinase: HM131_02815.
* 5-(2-Hydroxyethyl)-4-methylthiazole => 4-Methyl-5-(2-phosphooxyethyl)thiazole. ATP + 5-(2-Hydroxyethyl)-4-methylthiazole <=> ADP + 4-Methyl-5-(2-phosphooxyethyl)thiazole (R04448, EC 2.7.1.50). Catalysed by hydroxyethylthiazole kinase: HM131_02820.
* Enzyme N6-(dihydrolipoyl)lysine <=> Enzyme N6-(lipoyl)lysine. Enzyme N6-(dihydrolipoyl)lysine + NAD+ <=> Enzyme N6-(lipoyl)lysine + NADH + H+ (R07618, EC 1.8.1.4). Catalysed by dihydrolipoyl dehydrogenase: HM131_09835, HM131_12600.
* Pyridoxal <=> Pyridoxal phosphate. ATP + Pyridoxal <=> ADP + Pyridoxal phosphate (R00174, EC 2.7.1.35). Catalysed by pyridoxine kinase: HM131_03200.
* L-Methionine => S-Adenosyl-L-methionine. Orthophosphate + Diphosphate + S-Adenosyl-L-methionine <=> ATP + L-Methionine + H2O (R00177, EC 2.5.1.6). Catalysed by S-adenosylmethionine synthetase: HM131_07705.
* Nicotinate => Nicotinate D-ribonucleotide. Nicotinate D-ribonucleotide + Diphosphate + ADP + Orthophosphate <=> Nicotinate + 5-Phospho-alpha-D-ribose 1-diphosphate + ATP + H2O + H+ (R01724, EC 6.3.4.21). Catalysed by nicotinate phosphoribosyltransferase: HM131_07910.
* Cob(I)alamin => Cobamide coenzyme. ATP + Cob(I)alamin <=> Triphosphate + Cobamide coenzyme (R01492, EC 2.5.1.17). Catalysed by cob(I)alamin adenosyltransferase: HM131_16025, HM131_17680.
* Pyridoxine <=> Pyridoxine phosphate. ATP + Pyridoxine <=> ADP + Pyridoxine phosphate (R01909, EC 2.7.1.35). Catalysed by pyridoxine kinase: HM131_03200.
* L-Cysteine => [Enzyme]-S-sulfanylcysteine. [Enzyme]-cysteine + L-Cysteine <=> [Enzyme]-S-sulfanylcysteine + L-Alanine (R07460, EC 2.8.1.7). Catalysed by cysteine desulfurase: HM131_08030, HM131_08995, HM131_20005.
* Octanoic acid => [Lipoyl-carrier protein E2]-N6-octanoyl-L-lysine. ATP + Octanoic acid + Lipoyl-carrier protein E2 <=> [Lipoyl-carrier protein E2]-N6-octanoyl-L-lysine + AMP + Diphosphate (R12429, EC 6.3.1.20). Catalysed by lipoate---protein ligase: HM131_15005.
* 7,8-Dihydrobiopterin => Tetrahydrobiopterin. Tetrahydrobiopterin + NADP+ <=> 7,8-Dihydrobiopterin + NADPH + H+ (R11765, EC 1.5.1.3). Catalysed by dihydrofolate reductase: HM131_10855.
* THF-polyglutamate <=> THF-polyglutamate. ATP + THF-polyglutamate(n) + L-Glutamate <=> ADP + Orthophosphate + THF-polyglutamate(n+1) (R04241, EC 6.3.2.17). Catalysed by dihydrofolate synthase / folylpolyglutamate synthase: HM131_08730.

Modules complete in this genome:
* Riboflavin biosynthesis, plants and bacteria, GTP => riboflavin/FMN/FAD (M00125)
* Tetrahydrofolate biosynthesis, GTP => THF (M00126)
* Adenine ribonucleotide biosynthesis, IMP => ADP,ATP (M00049)
* Pyrimidine ribonucleotide biosynthesis, UMP => UDP/UTP,CDP/CTP (M00052)
* C1-unit interconversion, prokaryotes (M00140)
* NAD biosynthesis, aspartate => quinolinate => NAD (M00115)
* Menaquinone biosynthesis, chorismate (+ polyprenyl-PP) => menaquinol (M00116)
* Pantothenate biosynthesis, valine/L-aspartate => pantothenate (M00119)
* Coenzyme A biosynthesis, pantothenate => CoA (M00120)
* Siroheme biosynthesis, glutamyl-tRNA => siroheme (M00846)
* Lipoic acid biosynthesis, animals and bacteria, octanoyl-ACP => dihydrolipoyl-H => dihydrolipoyl-E2 (M00883)
* Molybdenum cofactor biosynthesis, GTP => molybdenum cofactor (M00880)
* Heme biosynthesis, bacteria, glutamyl-tRNA => coproporphyrin III => heme (M00926)
* Pyridoxal phosphate biosynthesis, R5P + glyceraldehyde-3P + glutamine => pyridoxal-P (M00916)
